# De Novo Triacylglycerol Biosynthesis TG(10:0/i-21:0/a-13:0) (SMP0159023, PW160692)

Organism: Bos taurus
Category: Metabolite Pathway / Metabolic
Propagated by homology from SMP0032335

## Description
A triglyceride (TG, triacylglycerol, TAG, or triacylglyceride) is an ester derived from glycerol and three fatty acids. Triglycerides are the main constituents of body fat in humans and other animals, as well as vegetable fat. They are also present in the blood to enable the bidirectional transference of adipose fat and blood glucose from the liver, and are a major component of human skin oils. (Wikipedia) De novo biosynthesis of triglycerides is also known as the phosphatidic acid pathway, and it is mainly associated with the liver and adipose tissue. All membrane-localized enzymes are coloured dark green in the image. First, dihydroxyacetone phosphate (or glycerone phosphate) from glycolysis is used by the cytosolic enzyme glycerol-3-phosphate dehydrogenase [NAD(+)] to synthesize sn-glycerol 3-phosphate. Second, the mitochondrial outer membrane enzyme glycerol-3-phosphate acyltransferase esterifies an acyl-group to the sn-1 position of sn-glycerol 3-phosphate to form 1-acyl-sn-glycerol 3-phosphate (lysophosphatidic acid or LPA). The next three steps are localized to the endoplasmic reticulum membrane. The enzyme 1-acyl-sn-glycerol-3-phosphate acyltransferase converts LPA into phosphatidic acid (1,2-diacyl-sn-glycerol 3-phosphate) by esterifying an acyl-group to the sn-2 position of the glycerol backbone. Next, magnesium-dependent phosphatidate phosphatase catalyzes the conversion of phosphatidic acid into diacylglycerol. Last, the enzyme diacylglycerol O-acyltransferase synthesizes triacylglycerol from diacylglycerol and a fatty acyl-CoA.

## Proteins
Glycerol-3-phosphate dehydrogenase [NAD(+)], cytoplasmic (GPD1, Q5EA88)

## Metabolites
Anteisotridecanoyl-CoA; Coenzyme A; Decanoyl-CoA; DG(10:0/i-21:0/0:0); Dihydroxyacetone phosphate; Glycerol 3-phosphate; Hydrogen Ion; Isoheneicosanoyl-CoA; LysoPA(10:0/0:0); NAD; NADH; PA(10:0/i-21:0); Phosphate; TG(10:0/i-21:0/a-13:0); Water

## Reactions among these elements
1. Dihydroxyacetone phosphate + NADH => Glycerol 3-phosphate + NAD; catalysed by Glycerol-3-phosphate dehydrogenase [NAD(+)], cytoplasmic (GPD1)
2. Decanoyl-CoA + Glycerol 3-phosphate => Coenzyme A + LysoPA(10:0/0:0); catalysed by Glycerol-3-phosphate acyltransferase (GNPAT), glycerol-3-phosphate acyltransferase
3. LysoPA(10:0/0:0) + Isoheneicosanoyl-CoA => Coenzyme A + PA(10:0/i-21:0); catalysed by 1-Acyl-sn-glycerol-3-phosphate acyltransferase (AGPAT1)
4. PA(10:0/i-21:0) + Water => DG(10:0/i-21:0/0:0) + Phosphate; catalysed by Phosphatidate phosphatase
5. DG(10:0/i-21:0/0:0) + Anteisotridecanoyl-CoA => TG(10:0/i-21:0/a-13:0) + Coenzyme A; catalysed by Diacylglycerol O-acyltransferase

## References
PMID 16305752, PMID 16276094, PMID 11860120, PMID 19393038, PMID 11827942, PMID 12077321